Rm1021_BL225C (diCenzo-GC/S_meliloti_pSymA_swapping): Ascorbate and aldarate metabolism
Organism: an organism or community that the file does not name
5 reactions and 4 genes.
The model file names no subsystems; reactions are grouped by the subsystem or pathway that their identifiers have in BiGG, VMH, KEGG or MetaCyc, so a group may be only a fragment of its pathway.

1. L-Arabinose:NAD+ 1-oxidoreductase, EC 1.1.1.46
   NAD + L-Arabinose <-> NADH + H+ + L-Arabinono-1,4-lactone  (cytoplasm)
   Genes: unknown gene

2. L-Arabinono-1,4-lactone lactonohydrolase, EC 3.1.1.15
   H2O + L-Arabinono-1,4-lactone <-> H+ + L-Arabinonate  (cytoplasm)
   Genes: unknown gene

3. L-Arabinonate hydro-lyase, EC 4.2.1.25
   L-Arabinonate -> H2O + 2-Dehydro-3-deoxy-L-pentonate  (cytoplasm)
   Genes: Annotated_BL225C.CDS.12217 or False

4. 2-Dehydro-3-deoxy-L-arabinonate hydro-lyase, EC 4.2.1.141, 4.2.1.43
   2-Dehydro-3-deoxy-L-pentonate <-> H2O + 2,5-Dioxopentanoate  (cytoplasm)
   Genes: unknown gene

5. 5-Dehydro-4-deoxy-D-glucarate hydro-lyase (decarboxylating), EC 4.2.1.41
   H+ + 5-Dehydro-4-deoxy-D-glucarate -> H2O + CO2 + 2,5-Dioxopentanoate  (cytoplasm)
   Genes: Annotated_BL225C.CDS.11804 or ((Annotated_BL225C.CDS.12092))

Genes: Annotated_BL225C.CDS.11804, Annotated_BL225C.CDS.12092, Annotated_BL225C.CDS.12217, False